Transport [erm, er] in Saccharomyces cerevisiae S288C
Subsystem of Model Exported from COBRA Toolbox (hongzhonglu/yeast_GEM_multi_omics_analysis), a genome-scale metabolic model of Saccharomyces cerevisiae S288C. It holds 4 reactions.

reaction | equation | compartment | EC | gene rule | PMID
r_3937: lignoceric acid transport, ER membrane-ER | lignoceric acid (s_2869) <-> lignoceric acid (s_1085) | cytoplasm | - | - | -
r_3938: cerotic acid transport, ER membrane-ER | cerotic acid (s_2870) <-> cerotic acid (s_0507) | cytoplasm | - | - | -
r_3939: ergosterol transport, ER-ER membrane | ergosterol (s_0667) <-> ergosterol (s_3441) | cytoplasm | - | - | -
r_3940: phosphate transport, ER-ER membrane | phosphate (s_1323) -> phosphate (s_2966) | cytoplasm | - | - | -